One subsystem of iCW773_gpr (tibbdc/ecCGL1), a genome-scale metabolic model of Corynebacterium glutamicum ATCC 13032: 37 reactions and 32 genes.
The model file names no subsystems; reactions are grouped by the subsystem or pathway that their identifiers have in BiGG, VMH, KEGG or MetaCyc, so a group may be only a fragment of its pathway.

1. ATP synthase (four protons for one ATP), EC 3.6.3.14
   ADP [cytosol] + 4 H+ [extracellular space] + Phosphate [cytosol] ⇌ ATP [cytosol] + H2O [cytosol] + 3 H+ [cytosol]
   Genes: Cgl1213 and Cgl1211 and Cgl1210 and Cgl1208 and Cgl1212 and Cgl1209 and Cgl1207 and Cgl1206

2. Carnitine-CoA Ligase
   ATP + CoA + L-Carnitine → ADP + L-Carnitinyl-CoA + Phosphate  (cytosol)
   Genes: cg1353

3. D-Carnitine-CoA Ligase
   ATP + CoA + D-Carnitine → ADP + D-carnitinyl-CoA + Phosphate  (cytosol)
   Genes: cg1353

4. Crotonobetaine-CoA Ligase
   ATP + CoA + crotonobetaine → ADP + Crotonobetainyl-CoA + Phosphate  (cytosol)
   Genes: cg1353

5. cytochrome oxidase bd (ubiquinol-8: 2 protons), EC 1.9.3.1
   2 H+ [cytosol] + 0.5 O2 [cytosol] + Ubiquinol-8 [cytosol] → H2O [cytosol] + 2 H+ [extracellular space] + Ubiquinone-8 [cytosol]
   Genes: Cgl2194 and Cgl2523 and Cgl2195 and Cgl2192

6. cytochrome oxidase bo3 (ubiquinol-8: 4 protons), EC 1.9.3.1
   4 H+ [cytosol] + 0.5 O2 [cytosol] + Ubiquinol-8 [cytosol] → H2O [cytosol] + 4 H+ [extracellular space] + Ubiquinone-8 [cytosol]
   Genes: Cgl2194 and Cgl2523 and Cgl2195 and Cgl2192

7. formate dehydrogenase (quinone-8), EC 1.2.2.1
   Formate [extracellular space] + 2 H+ [cytosol] + Ubiquinone-8 [cytosol] → CO2 [cytosol] + H+ [extracellular space] + Ubiquinol-8 [cytosol]
   Genes: cg0616 or cg0618

8. glycerol-3-phosphate dehydrogenase (ubiquinone-8), EC 1.1.99.5
   Glycerol 3-phosphate + Ubiquinone-8 → Dihydroxyacetone phosphate + Ubiquinol-8  (cytosol)
   Genes: cg1853

9. hydrogenase (ubiquinone-8: 2 protons), EC 1.18.99.1
   H2 [cytosol] + 2 H+ [cytosol] + Ubiquinone-8 [cytosol] → 2 H+ [extracellular space] + Ubiquinol-8 [cytosol]

10. D-lactate dehydrogenase, EC 1.1.2.4
   D-Lactate + Ubiquinone-8 → Pyruvate + Ubiquinol-8  (cytosol)
   Genes: cg1027

11. pyruvate oxidase, EC 1.2.2.2
   H2O + Pyruvate + Ubiquinone-8 → Acetate + CO2 + Ubiquinol-8  (cytosol)
   Genes: cg2891

12. NADH dehydrogenase (ubiquinone-8 & 3 protons), EC 1.6.5.3
   4 H+ [cytosol] + NADH [cytosol] + Ubiquinone-8 [cytosol] → 3 H+ [extracellular space] + NAD+ [cytosol] + Ubiquinol-8 [cytosol]
   Genes: cg0326

13. NADH dehydrogenase (ubiquinone-8 ), EC 1.6.5.3
   H+ + NADH + Ubiquinone-8 → NAD+ + Ubiquinol-8  (cytosol)
   Genes: cg0404

14. NADPH Quinone Reductase (Ubiquinone-8), EC 1.6.99.6
   H+ + NADPH + Ubiquinone-8 → NADP+ + Ubiquinol-8  (cytosol)
   Genes: cg1771 or cg2795 or cg3332 or cg0251

15. Nitrate reductase (Ubiquinol-8), EC 1.7.99.4
   2 H+ [cytosol] + Nitrate [cytosol] + Ubiquinol-8 [cytosol] → H2O [cytosol] + 2 H+ [extracellular space] + Nitrite [cytosol] + Ubiquinone-8 [cytosol]
   Genes: cg1341 and cg1342 and cg1343 and cg1344

16. nitrite Reductase (NADH), EC 1.7.1.15, 1.7.1.4
   5 H+ + 3 NADH + Nitrite → 2 H2O + 3 NAD+ + Ammonium  (cytosol)

17. succinate dehydrogenase (irreversible), EC 1.3.99.1
   Ubiquinone-8 + Succinate → Fumarate + Ubiquinol-8  (cytosol)

18. thioredoxin reductase (NADPH), EC 1.8.1.9
   H+ + NADPH + Oxidized thioredoxin → NADP+ + Reduced thioredoxin  (cytosol)
   Genes: cg3422 and cg3299

19. L-Lactate dehydrogenase (ubiquinone), EC 1.1.2.3
   L-Lactate + Ubiquinone-8 → Pyruvate + Ubiquinol-8  (cytosol)
   Genes: cg3227

20. cytochrome oxidase bd (menaquinol-8: 2 protons), EC 1.9.3.1
   2 H+ [cytosol] + Menaquinol 8 [cytosol] + 0.5 O2 [cytosol] → H2O [cytosol] + 2 H+ [extracellular space] + Menaquinone 8 [cytosol]
   Genes: Cgl2194 and Cgl2523 and Cgl2195 and Cgl2192

21. Formate Dehydrogenase (menaquinone-8), EC 1.2.2.1
   Formate [extracellular space] + 2 H+ [cytosol] + Menaquinone 8 [cytosol] → CO2 [cytosol] + H+ [extracellular space] + Menaquinol 8 [cytosol]
   Genes: cg0616 or cg0618

22. Dimethyl sulfoxide reductase (Menaquinol 8)
   Dimethyl sulfoxide [extracellular space] + Menaquinol 8 [cytosol] → Dimethyl sulfide [extracellular space] + H2O [extracellular space] + Menaquinone 8 [cytosol]

23. glycerol-3-phosphate dehydrogenase (menaquinone-8), EC 1.1.99.5
   Glycerol 3-phosphate + Menaquinone 8 → Dihydroxyacetone phosphate + Menaquinol 8  (cytosol)

24. Nitrate reductase (Menaquinol-8)
   2 H+ [cytosol] + Menaquinol 8 [cytosol] + Nitrate [cytosol] → H2O [cytosol] + 2 H+ [extracellular space] + Menaquinone 8 [cytosol] + Nitrite [cytosol]

25. Hydrogenase (menaquinone8: 2 protons), EC 1.18.99.1
   H2 [cytosol] + 2 H+ [cytosol] + Menaquinone 8 [cytosol] → 2 H+ [extracellular space] + Menaquinol 8 [cytosol]

26. Trimethylamine N-oxide reductase (menaquinol 8)
   H+ [extracellular space] + Menaquinol 8 [cytosol] + Trimethylamine N-oxide [extracellular space] → H2O [extracellular space] + Menaquinone 8 [cytosol] + trimethylamine [extracellular space]

27. NADH dehydrogenase (menaquinone-8 & 0 protons), EC 1.6.99.3
   H+ + Menaquinone 8 + NADH → Menaquinol 8 + NAD+  (cytosol)
   Genes: cg1656

28. NADH dehydrogenase (menaquinone-8 & 3 protons), EC 1.6.5.3
   4 H+ [cytosol] + Menaquinone 8 [cytosol] + NADH [cytosol] → 3 H+ [extracellular space] + Menaquinol 8 [cytosol] + NAD+ [cytosol]
   Genes: cg0326

29. NADPH Quinone Reductase (Menaquinone-8), EC 1.6.99.6
   H+ + Menaquinone 8 + NADPH → Menaquinol 8 + NADP+  (cytosol)
   Genes: cg1771 or cg2795 or cg3332 or cg0251

30. L-Lactate dehydrogenase (menaquinone), EC 1.1.2.3
   L-Lactate + Menaquinone 8 → Menaquinol 8 + Pyruvate  (cytosol)
   Genes: cg3227

31. Dimethyl sulfoxide reductase (Demethylmenaquinol 8)
   2-Demethylmenaquinol 8 [cytosol] + Dimethyl sulfoxide [extracellular space] → 2-Demethylmenaquinone 8 [cytosol] + Dimethyl sulfide [extracellular space] + H2O [extracellular space]

32. glycerol-3-phosphate dehydrogenase (demethylmenaquinone-8), EC 1.1.99.5
   2-Demethylmenaquinone 8 + Glycerol 3-phosphate → 2-Demethylmenaquinol 8 + Dihydroxyacetone phosphate  (cytosol)

33. Trimethylamine N-oxide reductase (demethylmenaquinol 8)
   2-Demethylmenaquinol 8 [cytosol] + H+ [extracellular space] + Trimethylamine N-oxide [extracellular space] → 2-Demethylmenaquinone 8 [cytosol] + H2O [extracellular space] + trimethylamine [extracellular space]

34. Hydrogenase (Demethylmenaquinone-8: 2 protons), EC 1.18.99.1
   2-Demethylmenaquinone 8 [cytosol] + H2 [cytosol] + 2 H+ [cytosol] → 2-Demethylmenaquinol 8 [cytosol] + 2 H+ [extracellular space]

35. NADH dehydrogenase (demethylmenaquinone-8 & 3 protons), EC 1.6.5.3
   2-Demethylmenaquinone 8 [cytosol] + 4 H+ [cytosol] + NADH [cytosol] → 2-Demethylmenaquinol 8 [cytosol] + 3 H+ [extracellular space] + NAD+ [cytosol]
   Genes: cg0326

36. NADH dehydrogenase (demethylmenaquinone-8 & 0 protons), EC 1.6.5.3
   2-Demethylmenaquinone 8 + H+ + NADH → 2-Demethylmenaquinol 8 + NAD+  (cytosol)

37. NADPH Quinone Reductase (2-Demethylmenaquinone-8), EC 1.6.99.6
   2-Demethylmenaquinone 8 + H+ + NADPH → 2-Demethylmenaquinol 8 + NADP+  (cytosol)
   Genes: cg1771 or cg2795 or cg3332 or cg0251

Genes: Cgl1213, Cgl1211, Cgl1210, Cgl1208, Cgl1212, Cgl1209, Cgl1207, Cgl1206, cg1353, Cgl2194, Cgl2523, Cgl2195, Cgl2192, cg0616, cg0618, cg1853, cg1027, cg1656, cg0326, cg0404, cg1771, cg2795, cg3332, cg0251, cg1341, cg1342, cg1343, cg1344, cg2891, cg3422, cg3299, cg3227

Subsystem: Oxidative Phosphorylation